AGORA 1.03 Escherichia albertii KF1: Vitamin B2 metabolism
Organism: Escherichia albertii KF1
13 reactions and 17 genes.

- D-ribulose 5-phosphate(2-) → 3,4-dihydroxy-2-butanone 4-phosphate + Formate + proton in the cytosol. 3,4-Dihydroxy-2-butanone-4-phosphate synthase (EC 4.1.99.12), encoded by g.214925.CDS.414 and g.214925.CDS.2985.
- 4-(1-D-Ribitylamino)-5-aminouracil + 3,4-dihydroxy-2-butanone 4-phosphate → 6,7-Dimethyl-8-(1-D-ribityl)lumazine + 2 Water + hydrogenphosphate in the cytosol. riboflavin synthase (EC 2.5.1.78, 2.5.1.9), encoded by g.214925.CDS.1549.
- 2 6,7-Dimethyl-8-(1-D-ribityl)lumazine → 4-(1-D-Ribitylamino)-5-aminouracil + Riboflavin in the cytosol. riboflavin synthase (EC 2.5.1.9), encoded by g.214925.CDS.4620.
- proton + Nicotinamide adenine dinucleotide - reduced + Riboflavin → Nicotinamide adenine dinucleotide + Reduced riboflavin in the cytosol. flavin reductase (NAD) (EC 1.5.1.36, 1.5.1.41), encoded by g.214925.CDS.1491.
- ATP + Riboflavin → ADP + FMN + proton in the cytosol. Riboflavin Kinase (EC 2.7.1.26), encoded by g.214925.CDS.1670 and g.214925.CDS.1670.
- ATP + FMN + proton → Flavin adenine dinucleotide oxidized + Diphosphate in the cytosol. FMN Adenylyltransferase (EC 2.7.7.2), encoded by g.214925.CDS.1670 and g.214925.CDS.1670.
- 4 Fe2+ + 4 proton + O2 → 4 Fe3+ + 2 Water in the cytosol. Ferroxidase (EC 1.16.3.1), encoded by g.214925.CDS.76.
- GTP + 3 Water → 2,5-Diamino-6-hydroxy-4-(5-phosphoribosylamino)-pyrimidine + Formate + 2 proton + Diphosphate in the cytosol. GTP cyclohydrolase II, encoded by g.214925.CDS.414.
- 2,5-Diamino-6-hydroxy-4-(5-phosphoribosylamino)-pyrimidine + Water + proton → 5-Amino-6-(5-phosphoribosylamino)uracil + Ammonium in the cytosol. diaminohydroxyphosphoribosylaminopyrimidine deaminase, encoded by (g.214925.CDS.1484 and g.214925.CDS.1484) or g.214925.CDS.3795.
- 5-Amino-6-(5-phosphoribosylamino)uracil + proton + Nicotinamide adenine dinucleotide phosphate - reduced → 5-Amino-6-(5-phosphoribitylamino)uracil + Nicotinamide adenine dinucleotide phosphate in the cytosol. 5-amino-6-(5-phosphoribosylamino)uracil reductase (EC 1.1.1.193), encoded by g.214925.CDS.1484 or g.214925.CDS.1484.
- 5-Amino-6-(5-phosphoribitylamino)uracil + Water → 4-(1-D-Ribitylamino)-5-aminouracil + hydrogenphosphate in the cytosol. pyrimidine phosphatase (EC 3.1.3.-, 3.1.3.104), encoded by unknown gene.
- ATP + GTP → AMP + Guanosine 3-diphosphate 5-triphosphate + proton in the cytosol. GTP diphosphokinase (EC 2.7.6.5), encoded by g.214925.CDS.3456 or g.214925.CDS.2847.
- Water + NMN → hydrogenphosphate + N-Ribosylnicotinamide in the cytosol. 5-Nucleotidase (dTMP) (EC 3.1.3.35, 3.1.3.5, 3.1.3.89), encoded by (g.214925.CDS.276 or g.214925.CDS.378 or g.214925.CDS.629 or g.214925.CDS.135 or g.214925.CDS.939) or g.214925.CDS.2604.